iCfel (maureencarey/paradigm): Phospholipid Biosynthesis
Organism: an organism or community that the file does not name
11 reactions.
The model file names no subsystems; reactions are grouped by the subsystem or pathway that their identifiers have in BiGG, VMH, KEGG or MetaCyc, so a group may be only a fragment of its pathway.

1. 1 phosphatidylinositol 3 kinase  yeast specific
   ATP + 0.01 Phosphatidyl 1D myo inositol yeast specific → ADP + H+ + 0.01 Phosphatidyl 1D myo 3 inositol yeast specific  (cytoplasm)

2. Phosphatidylinositol 3 phosphate 5 kinase  yeast specfic
   ATP + 0.01 Phosphatidyl 1D myo 3 inositol yeast specific → ADP + H+ + 0.01 1 Phosphatidyl D myo inositol 3 5 bisphosphate yeast specific  (cytoplasm)

3. 1 phosphatidylinositol 3 5 bisphosphate 5 phosphatase  yeast specific
   H2O + 0.01 1 Phosphatidyl D myo inositol 3 5 bisphosphate yeast specific → Phosphate + 0.01 Phosphatidyl 1D myo 3 inositol yeast specific  (cytoplasm)

4. Glycerol 3 phosphate acyltransferase  glycerol 3 phosphate   yeast specific
   0.02 Decanoyl-CoA (n-C10:0CoA) + 0.06 Dodecanoyl-CoA (n-C12:0CoA) + Glycerol 3-phosphate + 0.17 Hexadecenoyl-CoA (n-C16:1CoA) + 0.09 Octadecynoyl CoA n C182CoA + 0.24 Octadecenoyl-CoA (n-C18:1CoA) + 0.27 Palmitoyl-CoA (n-C16:0CoA) + 0.05 Stearoyl-CoA (n-C18:0CoA) + 0.1 Tetradecanoyl-CoA (n-C14:0CoA) → 0.01 1 Acyl sn glycerol 3 phosphate + CoA  (cytoplasm)

5. 1 Acyl glycerol 3 phosphate acyltransferase  yeast specific
   0.01 1 Acyl sn glycerol 3 phosphate + 0.02 Decanoyl-CoA (n-C10:0CoA) + 0.06 Dodecanoyl-CoA (n-C12:0CoA) + 0.17 Hexadecenoyl-CoA (n-C16:1CoA) + 0.09 Octadecynoyl CoA n C182CoA + 0.24 Octadecenoyl-CoA (n-C18:1CoA) + 0.27 Palmitoyl-CoA (n-C16:0CoA) + 0.05 Stearoyl-CoA (n-C18:0CoA) + 0.1 Tetradecanoyl-CoA (n-C14:0CoA) → CoA + 0.01 Phosphatidate yeast specific  (cytoplasm)

6. CDP Diacylglycerol synthetase  yeast specific
   CTP + H+ + 0.01 Phosphatidate yeast specific → 0.01 CDPdiacylglycerol yeast specific + Diphosphate  (cytoplasm)

7. CDP diacylglycerol  serine O phosphatidyltransferae  yeast specific  mitochondrial
   0.01 CDPdiacylglycerol yeast specific + Glycerol 3-phosphate → CMP + H+ + 0.01 Phosphatidylglycerophosphate yeast specific  (cytoplasm)

8. Glycerol 3 phosphate acyltransferase  glycerone phosphate   yeast specific
   0.02 Decanoyl-CoA (n-C10:0CoA) + 0.06 Dodecanoyl-CoA (n-C12:0CoA) + Dihydroxyacetone phosphate + 0.17 Hexadecenoyl-CoA (n-C16:1CoA) + 0.09 Octadecynoyl CoA n C182CoA + 0.24 Octadecenoyl-CoA (n-C18:1CoA) + 0.27 Palmitoyl-CoA (n-C16:0CoA) + 0.05 Stearoyl-CoA (n-C18:0CoA) + 0.1 Tetradecanoyl-CoA (n-C14:0CoA) → 0.01 1 Acyl glycerone 3 phosphate yeast specific + CoA  (cytoplasm)

9. Phosphatidylinositol 4 kinase  yeast specific
   ATP + 0.01 Phosphatidyl 1D myo inositol yeast specific → ADP + H+ + 0.01 Phosphatidyl 1D myo 4 inositol yeast specific  (cytoplasm)

10. Phosphatidylinositol 4 phosphate 5 kinase  yeast specfic
   ATP + 0.01 Phosphatidyl 1D myo 4 inositol yeast specific → ADP + H+ + 0.01 1 Phosphatidyl D myo inositol 4 5 bisphosphate yeast specific  (cytoplasm)

11. 1 phosphatidylinositol 4 5 bisphosphate 5 phosphatase  yeast specific
   H2O + 0.01 1 Phosphatidyl D myo inositol 4 5 bisphosphate yeast specific → Phosphate + 0.01 Phosphatidyl 1D myo 4 inositol yeast specific  (cytoplasm)